iBsu1103 (SophiaSantos/DesignOptimizationMicrobialCommunities): Inositol phosphate metabolism
Organism: an organism or community that the file does not name
5 reactions.
The model file names no subsystems; reactions are grouped by the subsystem or pathway that their identifiers have in BiGG, VMH, KEGG or MetaCyc, so a group may be only a fragment of its pathway.

1. 2,4,6/3,5-Pentahydroxycyclohexanone hydro-lyase (rxn02007), EC 4.2.1.44
   2,4,6/3,5-Pentahydroxycyclohexanone -> H2O_H2O + 3,5/4-Trihydroxycyclohexa-1,2-dione  (cytosol)

2. myo-Inositol 1-phosphate phosphahydrolase (rxn00881), EC 3.1.3.25
   H2O_H2O + Inositol 1-phosphate -> H+ + myo-Inositol_C6H12O6 + Orthophosphate_HO4P  (cytosol)

3. myo-Inositol 4-phosphate phosphahydrolase (rxn00882), EC 3.1.3.25
   H2O_H2O + myo-Inositol 4-phosphate -> H+ + myo-Inositol_C6H12O6 + Orthophosphate_HO4P  (cytosol)

4. myo-Inositol-hexakisphosphate 3-phosphohydrolase (rxn02417), EC 3.1.3.62, 3.1.3.8
   myo-Inositol hexakisphosphate + H2O_H2O -> H+ + D-myo-Inositol 1,2,4,5,6-pentakisphosphate + Orthophosphate_HO4P  (cytosol)

5. 5-Dehydro-2-deoxy-D-glyconate-6-phosphate (rxn01176), EC 4.1.2.29
   6-Phospho-5-dehydro-2-deoxy-D-gluconate_C6H9O9P <-> 3-Oxopropanoate_C3H3O3 + Glycerone phosphate  (cytosol)